Phenylalanine metabolism in an organism or community that the file does not name
Subsystem of GEM_ADVE_OB3b_pMMO_UT (junwony/OB3b_GEM), a genome-scale metabolic model of an organism or community that the file does not name. It holds 6 reactions and 9 genes.
The model file names no subsystems; reactions are grouped by the subsystem or pathway that their identifiers have in BiGG, VMH, KEGG or MetaCyc, so a group may be only a fragment of its pathway.

1. L-Phenylalanine,tetrahydrobiopterin:oxygen oxidoreductase (4-hydroxylating) (rxn01315_c0), EC 1.14.16.1
   O2 + L-Phenylalanine + Tetrahydrobiopterin -> H2O + L-Tyrosine + Dihydrobiopterin  (cytosol)
   Genes: ADVE02_v2_13212

2. L-phenylalanine carboxy-lyase (phenylethylamine-forming) (rxn00497_c0), EC 4.1.1.53, 4.1.1.28
   L-Phenylalanine + H+ -> CO2 + Phenethylamine  (cytosol)
   Genes: ADVE02_v2_12593 and ADVE02_v2_12155

3. (S)-3-hydroxyacyl-CoA:NAD+ oxidoreductase (rxn04750_c0), EC 1.1.1.35, 1.1.1.157
   NAD + 4 H+ + (3S)-3-Hydroxyadipyl-CoA <-> NADH + 3-Oxoadipyl-CoA  (cytosol)
   Genes: ADVE02_v2_11873 and ADVE02_v2_10747

4. 4-hydroxy-2-oxopentanoate pyruvate-lyase (acetaldehyde-forming) (rxn00540_c0), EC 4.1.3.39
   Pyruvate + Acetaldehyde <-> 4-Hydroxy-2-oxovalerate  (cytosol)
   Genes: ADVE02_v2_13090

5. L-Phenylalanine:2-oxoglutarate aminotransferase (rxn00493_c0), EC 2.6.1.5, 2.6.1.57, 2.6.1.58, 2.6.1.9, 2.6.1.1
   2-Oxoglutarate + L-Phenylalanine <-> L-Glutamate + Phenylpyruvate  (cytosol)
   Genes: ADVE02_v2_13657 and ADVE02_v2_13277

6. Phenylpyruvate:oxygen oxidoreductase (hydroxylating,decarboxylating) (rxn00999_c0), EC 1.13.11.27
   O2 + Phenylpyruvate -> CO2 + 2-Hydroxyphenylacetate  (cytosol)
   Genes: ADVE02_v2_13981

Genes: ADVE02_v2_13981, ADVE02_v2_13212, ADVE02_v2_12593, ADVE02_v2_12155, ADVE02_v2_11873, ADVE02_v2_10747, ADVE02_v2_13090, ADVE02_v2_13657, ADVE02_v2_13277